165186.0 (lanl/friendlyNets): Fatty acid elongation
Organism: uncultured Ruminococcus sp.
13 reactions and 4 genes.
The model file names no subsystems; reactions are grouped by the subsystem or pathway that their identifiers have in BiGG, VMH, KEGG or MetaCyc, so a group may be only a fragment of its pathway.

1. Hexanoyl-CoA:acetyl-CoA C-acyltransferase (rxn03248_c0), EC 2.3.1.16
   Hexanoyl-CoA + Acetyl-CoA <=> 3-Oxooctanoyl-CoA + CoA  (cytosol)
   Genes: SCI99650.1

2. (S)-Hydroxydecanoyl-CoA hydro-lyase (rxn03245_c0), EC 4.2.1.17, 4.2.1.74
   (S)-Hydroxydecanoyl-CoA <=> (2E)-Decenoyl-CoA + H2O  (cytosol)
   Genes: SCJ08258.1

3. (S)-3-Hydroxydodecanoyl-CoA hydro-lyase (rxn02911_c0), EC 4.2.1.17, 4.2.1.74
   (S)-3-Hydroxydodecanoyl-CoA <=> H2O + (2E)-Dodecenoyl-CoA  (cytosol)
   Genes: SCJ08258.1

4. (S)-3-Hydroxyhexadecanoyl-CoA hydro-lyase (rxn03240_c0), EC 4.2.1.17, 4.2.1.74
   (S)-3-Hydroxyhexadecanoyl-CoA <=> (2E)-Hexadecenoyl-CoA + H2O  (cytosol)
   Genes: SCJ08258.1

5. Octanoyl-CoA:acetyl-CoA C-acyltransferase (rxn02680_c0), EC 2.3.1.16
   Acetyl-CoA + Octanoyl-CoA <=> 3-Oxodecanoyl-CoA + CoA  (cytosol)
   Genes: SCI99650.1 or SCI99650.1

6. myristoyl-CoA:acetylCoA C-myristoyltransferase (rxn02804_c0), EC 2.3.1.155, 2.3.1.16
   Myristoyl-CoA + Acetyl-CoA <=> 3-Oxopalmitoyl-CoA + CoA  (cytosol)
   Genes: SCI99650.1

7. (S)-Hydroxyoctanoyl-CoA hydro-lyase (rxn03247_c0), EC 4.2.1.17, 4.2.1.74
   (S)-Hydroxyoctanoyl-CoA <=> H2O + (2E)-Octenoyl-CoA  (cytosol)
   Genes: SCJ08258.1

8. Decanoyl-CoA:acetyl-CoA C-acyltransferase (rxn03243_c0), EC 2.3.1.16
   Acetyl-CoA + Decanoyl-CoA <=> 3-Oxododecanoyl-CoA + CoA  (cytosol)
   Genes: SCI99650.1 or SCI99650.1

9. (S)-Hydroxyhexanoyl-CoA:NAD+ oxidoreductase (rxn03249_c0), EC 1.1.1.211, 1.1.1.35
   (S)-Hydroxyhexanoyl-CoA + NAD <=> 3-Oxohexanoyl-CoA + NADH + H+  (cytosol)
   Genes: SCJ02073.1

10. butanoyl-CoA:acetyl-CoA C-butanoyltransferase (rxn00874_c0), EC 2.3.1.16, 2.3.1.9
   Acetyl-CoA + Butyryl-CoA <=> CoA + 3-Oxohexanoyl-CoA  (cytosol)
   Genes: SCI99650.1 or SCI99650.1 or SCI99596.1

11. (S)-3-Hydroxytetradecanoyl-CoA hydro-lyase (rxn03241_c0), EC 4.2.1.17, 4.2.1.74
   (S)-3-Hydroxytetradecanoyl-CoA <=> H2O + (2E)-Tetradecenoyl-CoA  (cytosol)
   Genes: SCJ08258.1

12. (S)-Hydroxyhexanoyl-CoA hydro-lyase (rxn03250_c0), EC 4.2.1.-, 4.2.1.17, 4.2.1.74
   (S)-Hydroxyhexanoyl-CoA <=> H2O + (2E)-Hexenoyl-CoA  (cytosol)
   Genes: SCJ08258.1

13. Lauroyl-CoA:acetyl-CoA C-acyltransferase (rxn06510_c0), EC 2.3.1.16
   Acetyl-CoA + Lauroyl-CoA <=> 3-Oxotetradecanoyl-CoA + CoA  (cytosol)
   Genes: SCI99650.1 or SCI99650.1